One subsystem of Treponema_bryantii_NK4A124_[TrebryNK4A124_FD]-draft (thh32/MiMiC2), a genome-scale metabolic model of Treponema bryantii NK4A124: 30 reactions and 4 genes.

1. (3R)-3-Hydroxypalmitoyl-[acyl-carrier-protein]:NADP+ oxidoreductase, EC 1.1.1.100
   NADP + R-3-hydroxypalmitoyl-acyl-carrierprotein- <-> H+ + NADPH + 3-oxohexadecanoyl-acp  (cytosol)
   Genes: scaffold00007_168353_167583

2. (3R)-3-Hydroxyhexanoyl-[acyl-carrier-protein]:NADP+ oxidoreductase, EC 1.1.1.100
   NADP + D-3-Hydroxyhexanoyl-[acp] <-> H+ + NADPH + 3-Oxohexanoyl-[acp]  (cytosol)
   Genes: scaffold00007_168353_167583

3. (3R)-3-Hydroxybutanoyl-[acyl-carrier protein]:NADP+ oxidoreductase, EC 1.1.1.100
   NADP + (R)-3-Hydroxybutanoyl-[acyl-carrier protein] <-> H+ + NADPH + Acetoacetyl-ACP  (cytosol)
   Genes: scaffold00007_168353_167583

4. (3R)-3-Hydroxydodecanoyl-[acyl-carrier-protein]:NADP+ oxidoreductase, EC 1.1.1.100
   NADP + D-3-Hydroxydodecanoyl-[acp] <-> H+ + NADPH + 3-oxododecanoyl-acp  (cytosol)
   Genes: scaffold00007_168353_167583

5. (3R)-3-Hydroxyoctanoyl-[acyl-carrier-protein]:NADP+ oxidoreductase, EC 1.1.1.100
   NADP + (R)-3-Hydroxyoctanoyl-[acyl-carrier protein] <-> H+ + NADPH + 3-oxooctanoyl-acp  (cytosol)
   Genes: scaffold00007_168353_167583

6. (3R)-3-Hydroxytetradecanoyl-[acyl-carrier-protein]:NADP+ oxidoreductase, EC 1.1.1.100
   NADP + HMA <-> H+ + NADPH + 3-oxotetradecanoyl-acp  (cytosol)
   Genes: scaffold00007_168353_167583

7. Octanoyl-[acyl-carrier protein]:malonyl-[acyl-carrier-protein] C-acyltransferase (decarboxylating), EC 2.3.1.179, 2.3.1.41
   H+ + Octanoyl-ACP + Malonyl-acyl-carrierprotein- -> CO2 + 3-oxodecanoyl-acp + ACP  (cytosol)
   Genes: scaffold00002_371458_372717 or scaffold00010_36186_34948 or scaffold00018_9878_8634

8. (3R)-3-Hydroxydecanoyl-[acyl-carrier-protein]:NADP+ oxidoreductase, EC 1.1.1.100
   H+ + NADPH + 3-oxodecanoyl-acp -> NADP + (R)-3-Hydroxydecanoyl-[acyl-carrier protein]  (cytosol)
   Genes: scaffold00007_168353_167583

9. Tetradecanoyl-[acyl-carrier protein]:malonyl-[acyl-carrier-protein] C-acyltransferase (decarboxylating), EC 2.3.1.179, 2.3.1.41
   H+ + Malonyl-acyl-carrierprotein- + Myristoyl-ACP -> CO2 + 3-oxohexadecanoyl-acp + ACP  (cytosol)
   Genes: scaffold00002_371458_372717 or scaffold00010_36186_34948 or scaffold00018_9878_8634

10. dodecanoyl-[acyl-carrier-protein]:malonyl-[acyl-carrier-protein] C-acyltransferase (decarboxylating), EC 2.3.1.179, 2.3.1.41
   H+ + Malonyl-acyl-carrierprotein- + Dodecanoyl-ACP -> CO2 + 3-oxotetradecanoyl-acp + ACP  (cytosol)
   Genes: scaffold00002_371458_372717 or scaffold00010_36186_34948 or scaffold00018_9878_8634

11. butyryl-[acyl-carrier protein]:malonyl-[acyl-carrier-protein] C-acyltransferase (decarboxylating), EC 2.3.1.179, 2.3.1.41
   H+ + Malonyl-acyl-carrierprotein- + Butyryl-ACP -> CO2 + 3-Oxohexanoyl-[acp] + ACP  (cytosol)
   Genes: scaffold00002_371458_372717 or scaffold00010_36186_34948 or scaffold00018_9878_8634

12. Decanoyl-[acyl-carrier protein]:malonyl-[acyl-carrier-protein] C-acyltransferase (decarboxylating), EC 2.3.1.179, 2.3.1.41
   H+ + Malonyl-acyl-carrierprotein- + Decanoyl-ACP -> CO2 + 3-oxododecanoyl-acp + ACP  (cytosol)
   Genes: scaffold00002_371458_372717 or scaffold00010_36186_34948 or scaffold00018_9878_8634

13. hexanoyl-[acyl-carrier protein]:malonyl-[acyl-carrier-protein] C-acyltransferase (decarboxylating), EC 2.3.1.179, 2.3.1.41
   H+ + Malonyl-acyl-carrierprotein- + Hexanoyl-ACP -> CO2 + 3-oxooctanoyl-acp + ACP  (cytosol)
   Genes: scaffold00002_371458_372717 or scaffold00010_36186_34948 or scaffold00018_9878_8634

14. 3-oxoacyl-[acyl-carrier-protein] synthase (n-C12:1), EC 2.3.1.179, 2.3.1.41
   H+ + Malonyl-acyl-carrierprotein- + cis-dec-3-enoyl-[acyl-carrier protein] -> CO2 + ACP + 3-oxo-cis-dodec-5-enoyl-[acyl-carrier protein]  (cytosol)
   Genes: scaffold00002_371458_372717 or scaffold00010_36186_34948 or scaffold00018_9878_8634

15. 3-oxoacyl-[acyl-carrier-protein] reductase (n-C12:1), EC 1.1.1.100
   H+ + NADPH + 3-oxo-cis-dodec-5-enoyl-[acyl-carrier protein] <-> NADP + (R)-3-hydroxy-cis-dodec-5-enoyl-[acyl-carrier protein]  (cytosol)
   Genes: scaffold00007_168353_167583

16. 3-oxoacyl-[acyl-carrier-protein] synthase (n-C14:1), EC 2.3.1.179, 2.3.1.41
   H+ + Malonyl-acyl-carrierprotein- + cis-dodec-5-enoyl-[acyl-carrier protein] -> CO2 + ACP + 3-oxo-cis-myristol-7-eoyl-[acyl-carrier protein]  (cytosol)
   Genes: scaffold00002_371458_372717 or scaffold00010_36186_34948 or scaffold00018_9878_8634

17. 3-oxoacyl-[acyl-carrier-protein] reductase (n-C14:1), EC 1.1.1.100
   H+ + NADPH + 3-oxo-cis-myristol-7-eoyl-[acyl-carrier protein] <-> NADP + (R)-3-hydroxy-cis-myristol-7-eoyl-[acyl-carrier protein]  (cytosol)
   Genes: scaffold00007_168353_167583

18. 3-oxoacyl-[acyl-carrier-protein] synthase (n-C16:1), EC 2.3.1.179, 2.3.1.41
   H+ + Malonyl-acyl-carrierprotein- + Tetradecenoyl-ACP -> CO2 + ACP + 3-oxo-cis-palm-9-eoyl-[acyl-carrier protein]  (cytosol)
   Genes: scaffold00002_371458_372717 or scaffold00010_36186_34948 or scaffold00018_9878_8634

19. 3-oxoacyl-[acyl-carrier-protein] reductase (n-C16:1), EC 1.1.1.100
   H+ + NADPH + 3-oxo-cis-palm-9-eoyl-[acyl-carrier protein] <-> NADP + (R)-3-hydroxy-cis-palm-9-eoyl-[acyl-carrier protein]  (cytosol)
   Genes: scaffold00007_168353_167583

20. 3-oxoacyl-[acyl-carrier-protein] synthase (n-C18:0), EC 2.3.1.179, 2.3.1.41
   H+ + Malonyl-acyl-carrierprotein- + Palmitoyl-ACP -> CO2 + ACP + 3-Oxooctadecanoyl-[acyl-carrier protein]  (cytosol)
   Genes: scaffold00002_371458_372717 or scaffold00010_36186_34948 or scaffold00018_9878_8634

21. 3-oxoacyl-[acyl-carrier-protein] reductase (n-C18:0), EC 1.1.1.100
   H+ + NADPH + 3-Oxooctadecanoyl-[acyl-carrier protein] <-> NADP + R-3-Hydroxyoctadecanoyl-acyl-carrierprotein-  (cytosol)
   Genes: scaffold00007_168353_167583

22. 3-oxoacyl-[acyl-carrier-protein] synthase (n-C18:1), EC 2.3.1.179, 2.3.1.41
   H+ + Malonyl-acyl-carrierprotein- + Hexadecenoyl-ACP -> CO2 + ACP + 3-oxo-cis-vacc-11-enoyl-[acyl-carrier protein]  (cytosol)
   Genes: scaffold00002_371458_372717 or scaffold00010_36186_34948 or scaffold00018_9878_8634

23. 3-oxoacyl-[acyl-carrier-protein] reductase (n-C18:1), EC 1.1.1.100
   H+ + NADPH + 3-oxo-cis-vacc-11-enoyl-[acyl-carrier protein] <-> NADP + (R)-3-hydroxy-cis-vacc-11-enoyl-[acyl-carrier protein]  (cytosol)
   Genes: scaffold00007_168353_167583

24. b-ketoacyl synthetase (Iso-C14:0), EC 2.3.1.179, 2.3.1.41
   12 H+ + 8 NADPH + 4 Malonyl-acyl-carrierprotein- + Iso-C6:0 ACP -> 4 CO2 + 4 H2O + 8 NADP + 4 ACP + Iso-C14:0 ACP  (cytosol)
   Genes: scaffold00002_371458_372717 or scaffold00010_36186_34948 or scaffold00018_9878_8634

25. b-ketoacyl synthetase (Iso-C15:0), EC 2.3.1.179, 2.3.1.41
   12 H+ + 8 NADPH + 4 Malonyl-acyl-carrierprotein- + Iso-C7:0 ACP -> 4 CO2 + 4 H2O + 8 NADP + 4 ACP + iso-C15:0 ACP  (cytosol)
   Genes: scaffold00002_371458_372717 or scaffold00010_36186_34948 or scaffold00018_9878_8634

26. b-ketoacyl synthetase (C15:0), EC 2.3.1.179, 2.3.1.41
   15 H+ + 10 NADPH + 5 Malonyl-acyl-carrierprotein- + Fatty Acid (n-C5:0 ACP) -> 5 CO2 + 5 H2O + 10 NADP + 5 ACP + pentadecanoyl-ACP (n-C15:0ACP)  (cytosol)
   Genes: scaffold00002_371458_372717 or scaffold00010_36186_34948 or scaffold00018_9878_8634

27. b-ketoacyl synthetase (Iso-C16:0), EC 2.3.1.179, 2.3.1.41
   15 H+ + 10 NADPH + 5 Malonyl-acyl-carrierprotein- + Iso-C6:0 ACP -> 5 CO2 + 5 H2O + 10 NADP + 5 ACP + Iso-C16:0 ACP  (cytosol)
   Genes: scaffold00002_371458_372717 or scaffold00010_36186_34948 or scaffold00018_9878_8634

28. b-ketoacyl synthetase (C17:0), EC 2.3.1.179, 2.3.1.41
   18 H+ + 12 NADPH + 6 Malonyl-acyl-carrierprotein- + Fatty Acid (n-C5:0 ACP) -> 6 CO2 + 6 H2O + 12 NADP + 6 ACP + heptadecanoyl-ACP (n-C17:0ACP)  (cytosol)
   Genes: scaffold00002_371458_372717 or scaffold00010_36186_34948 or scaffold00018_9878_8634

29. MALONYL-ACPDECARBOX-RXN, EC 2.3.1.179, 2.3.1.41
   H+ + Malonyl-acyl-carrierprotein- -> CO2 + Acetyl-ACP  (cytosol)
   Genes: scaffold00002_371458_372717 or scaffold00010_36186_34948 or scaffold00018_9878_8634

30. Acyl-[acyl-carrier-protein]:malonyl-[acyl-carrier-protein] C-acyltransferase (decarboxylating), EC 2.3.1.179, 2.3.1.41
   H+ + Malonyl-acyl-carrierprotein- + Acetyl-ACP -> CO2 + Acetoacetyl-ACP + ACP  (cytosol)
   Genes: scaffold00002_371458_372717 or scaffold00010_36186_34948 or scaffold00018_9878_8634

Genes: scaffold00007_168353_167583, scaffold00002_371458_372717, scaffold00010_36186_34948, scaffold00018_9878_8634

Subsystem: tetradecanoate biosynthesis (mitochondria)